A KEGG organism pathway
Organism: Umezawaea sp. Da 62-37 (Prokaryotes > Bacteria > Actinomycetota > Umezawaea) (part 5 of 10)
The steps and any description are KEGG's general ones. This genome's genes are matched to them by orthology.

Reaction sequence 69 (genes listed for only part of it)
5. Enoylglutaryl-[acp] methyl ester <=> Glutaryl-[acp] methyl ester. Reaction R10118. No gene is listed for this step.
6. Glutaryl-[acp] methyl ester <=> 3-Ketopimeloyl-[acp] methyl ester. Glutaryl-[acp] methyl ester + Malonyl-[acyl-carrier protein] <=> 3-Ketopimeloyl-[acp] methyl ester + CO2 + Acyl-carrier protein (R10119, EC 2.3.1.179). Catalysed by 3-oxoacyl-[acyl-carrier-protein] synthase II: RM788_07335, RM788_09885, RM788_11780, RM788_35430.
7. 3-Ketopimeloyl-[acp] methyl ester <=> 3-Hydroxypimeloyl-[acp] methyl ester. 3-Ketopimeloyl-[acp] methyl ester + NADPH + H+ <=> 3-Hydroxypimeloyl-[acp] methyl ester + NADP+ (R10120, EC 1.1.1.100). Catalysed by 3-oxoacyl-[acyl-carrier protein] reductase: RM788_00160, RM788_00965, RM788_04350, RM788_07570, RM788_08075, fabG, RM788_13205, RM788_16295, RM788_19735, RM788_24445, RM788_25910, RM788_45720, RM788_47300, RM788_49100, RM788_50025, RM788_52645.
8. 3-Hydroxypimeloyl-[acp] methyl ester <=> Enoylpimeloyl-[acp] methyl ester. 3-Hydroxypimeloyl-[acp] methyl ester <=> Enoylpimeloyl-[acp] methyl ester + H2O (R10121, EC 4.2.1.59). Catalysed by 3-hydroxyacyl-[acyl-carrier-protein] dehydratase: RM788_09860.
9. Enoylpimeloyl-[acp] methyl ester <=> Pimeloyl-[acyl-carrier protein] methyl ester. Reaction R10122. No gene is listed for this step.
10. Pimeloyl-[acyl-carrier protein] methyl ester <=> Pimeloyl-[acyl-carrier protein]. Reaction R09725. No gene is listed for this step.

Reaction sequence 70 (genes listed for only part of it)
1. Sulfur-carrier protein <=> Adenylyl-[sulfur-carrier protein]. Reaction R07459. No gene is listed for this step.
2. Adenylyl-[sulfur-carrier protein] <=> Thiocarboxy-[sulfur-carrier protein]. Reaction R07461. No gene is listed for this step.
3. New starting compound: Glycine <=> Iminoglycine. Glycine + Oxygen <=> Iminoglycine + Hydrogen peroxide (R07463, EC 1.4.3.19). Catalysed by glycine oxidase: thiO (RM788_27485).
4. 1-Deoxy-D-xylulose 5-phosphate + Iminoglycine + Thiocarboxy-[sulfur-carrier protein] <=> 2-[(2R,5Z)-2-Carboxy-4-methylthiazol-5(2H)-ylidene]ethyl phosphate. 1-Deoxy-D-xylulose 5-phosphate + Iminoglycine + Thiocarboxy-[sulfur-carrier protein] <=> 2-[(2R,5Z)-2-Carboxy-4-methylthiazol-5(2H)-ylidene]ethyl phosphate + Sulfur-carrier protein + 2 H2O (R10247, EC 2.8.1.10). Catalysed by thiazole synthase: RM788_27495.
5. 2-[(2R,5Z)-2-Carboxy-4-methylthiazol-5(2H)-ylidene]ethyl phosphate <=> 2-(2-Carboxy-4-methylthiazol-5-yl)ethyl phosphate. Reaction R09977. No gene is listed for this step.
6. New starting compound: Aminoimidazole ribotide <=> 4-Amino-2-methyl-5-(phosphooxymethyl)pyrimidine. Aminoimidazole ribotide + S-Adenosyl-L-methionine <=> 4-Amino-2-methyl-5-(phosphooxymethyl)pyrimidine + 5'-Deoxyadenosine + L-Methionine + Formate + CO (R03472, EC 4.1.99.17). Catalysed by phosphomethylpyrimidine synthase: thiC (RM788_27510).
7. 4-Amino-2-methyl-5-(phosphooxymethyl)pyrimidine <=> 4-Amino-5-hydroxymethyl-2-methylpyrimidine diphosphate. ATP + 4-Amino-2-methyl-5-(phosphooxymethyl)pyrimidine <=> ADP + 4-Amino-5-hydroxymethyl-2-methylpyrimidine diphosphate (R04509, EC 2.7.4.7). Catalysed by hydroxymethylpyrimidine/phosphomethylpyrimidine kinase: thiD (RM788_27505).
8. 4-Amino-5-hydroxymethyl-2-methylpyrimidine diphosphate + 2-(2-Carboxy-4-methylthiazol-5-yl)ethyl phosphate <=> Thiamin monophosphate. 4-Amino-5-hydroxymethyl-2-methylpyrimidine diphosphate + 2-(2-Carboxy-4-methylthiazol-5-yl)ethyl phosphate <=> Thiamin monophosphate + Diphosphate + CO2 (R10712, EC 2.5.1.3). Catalysed by thiamine-phosphate pyrophosphorylase: thiE (RM788_27480).
9. Thiamin monophosphate <=> Thiamin diphosphate. ATP + Thiamin monophosphate <=> ADP + Thiamin diphosphate (R00617, EC 2.7.4.16). Catalysed by thiamine-monophosphate kinase: RM788_17180.

Reaction sequence 71 (genes listed for only part of it)
1. D-Glucose 1-phosphate <=> ADP-glucose. Reaction R00948 (glgC), as in step 3 of reaction sequence 41.
2. ADP-glucose <=> Amylose. Reaction R02421. No gene is listed for this step.
3. Amylose <=> Starch. Reaction R02110 (glgB, RM788_17620), as in step 5 of reaction sequence 41.
4. Starch <=> Maltodextrin. Starch + n H2O <=> (n+1) Maltodextrin (R11261, EC 3.2.1.68). Catalysed by isoamylase: glgX (RM788_17770), glgX (RM788_40170).
5. Maltodextrin <=> 1-alpha-D-[(1->4)-alpha-D-Glucosyl](n-1)-alpha-D-glucopyranoside (R01824, EC 5.4.99.15). Catalysed by (1->4)-alpha-D-glucan 1-alpha-D-glucosylmutase: treY (RM788_40175).
6. 1-alpha-D-[(1->4)-alpha-D-Glucosyl](n-1)-alpha-D-glucopyranoside <=> alpha,alpha-Trehalose. 1-alpha-D-[(1->4)-alpha-D-Glucosyl](n-1)-alpha-D-glucopyranoside + H2O <=> alpha,alpha-Trehalose + Maltodextrin (R11256, EC 3.2.1.141). Catalysed by maltooligosyltrehalose trehalohydrolase: treZ (RM788_40180).

Reaction sequence 72 (genes listed for only part of it)
1. L-Tryptophan <=> L-Formylkynurenine. L-Tryptophan + Oxygen <=> L-Formylkynurenine (R00678, EC 1.13.11.11). Catalysed by tryptophan 2,3-dioxygenase: RM788_03255, RM788_26715.
2. L-Formylkynurenine <=> L-Kynurenine. Reaction R01959. No gene is listed for this step.
3. L-Kynurenine <=> 3-Hydroxy-L-kynurenine. Reaction R01960. No gene is listed for this step.
4. 3-Hydroxy-L-kynurenine <=> 3-Hydroxyanthranilate. 3-Hydroxy-L-kynurenine + H2O <=> 3-Hydroxyanthranilate + L-Alanine (R02668, EC 3.7.1.3). Catalysed by kynureninase: kynU (RM788_26710).
5. 3-Hydroxyanthranilate <=> 2-Amino-3-carboxymuconate semialdehyde. Reaction R02665. No gene is listed for this step.
6. 2-Amino-3-carboxymuconate semialdehyde <=> Quinolinate. Quinolinate + H2O <=> 2-Amino-3-carboxymuconate semialdehyde (R04293). Non-enzymatic.
7. Quinolinate <=> Nicotinate D-ribonucleotide. Reaction R03348 (nadC), as in step 3 of reaction sequence 28.
8. Nicotinate D-ribonucleotide <=> Deamino-NAD+. Reaction R03005 (nadD, RM788_13510), as in step 4 of reaction sequence 28.
9. Deamino-NAD+ <=> NAD+. Reaction R00257 (RM788_30630), as in step 5 of reaction sequence 28.

Reaction sequence 73 (genes listed for only part of it)
1. Uracil <=> 5,6-Dihydrouracil. Reaction R00978 or R00977. No gene is listed for this step.
2. 5,6-Dihydrouracil <=> 3-Ureidopropionate. 5,6-Dihydrouracil + H2O <=> 3-Ureidopropionate (R02269, EC 3.5.2.2). Catalysed by dihydropyrimidinase: hydA (RM788_11065).
3. 3-Ureidopropionate <=> beta-Alanine. 3-Ureidopropionate + H2O <=> beta-Alanine + CO2 + Ammonia (R00905, EC 3.5.1.6). Catalysed by beta-ureidopropionase: RM788_11060; beta-ureidopropionase / N-carbamoyl-L-amino-acid hydrolase: RM788_04555, RM788_20300.
4. New starting compound: Thymine <=> (R)-5,6-Dihydrothymine. Reaction R01415 or R11026. No gene is listed for this step.
5. (R)-5,6-Dihydrothymine <=> (R)-3-Ureidoisobutyrate. (R)-5,6-Dihydrothymine + H2O <=> (R)-3-Ureidoisobutyrate (R03055, EC 3.5.2.2). Catalysed by dihydropyrimidinase: hydA.
6. (R)-3-Ureidoisobutyrate <=> (R)-3-Amino-2-methylpropanoate. (R)-3-Ureidoisobutyrate + H2O <=> (R)-3-Amino-2-methylpropanoate + CO2 + Ammonia (R04666, EC 3.5.1.6). Catalysed by beta-ureidopropionase: RM788_11060; beta-ureidopropionase / N-carbamoyl-L-amino-acid hydrolase: RM788_04555, RM788_20300.

Reaction sequence 74 (genes listed for only part of it)
1. L-Aspartate <=> 4-Phospho-L-aspartate. Reaction R00480 (RM788_26450), as in step 1 of reaction sequence 8.
2. 4-Phospho-L-aspartate <=> L-Aspartate 4-semialdehyde. Reaction R02291 (RM788_26455), as in step 2 of reaction sequence 8.
3. L-Aspartate 4-semialdehyde <=> L-2,4-Diaminobutanoate. L-Glutamate + L-Aspartate 4-semialdehyde <=> 2-Oxoglutarate + L-2,4-Diaminobutanoate (R06977, EC 2.6.1.76). Catalysed by L-2,4-diaminobutyrate transaminase: RM788_47240.
4. L-2,4-Diaminobutanoate <=> N(gamma)-Acetyldiaminobutyrate. Reaction R06978. No gene is listed for this step.
5. N(gamma)-Acetyldiaminobutyrate <=> Ectoine. N(gamma)-Acetyldiaminobutyrate <=> H2O + Ectoine (R06979, EC 4.2.1.108). Catalysed by L-ectoine synthase: RM788_50250, RM788_51360.

Reaction sequence 75 (genes listed for only part of it)
1. L-Tyrosine <=> 3-(4-Hydroxyphenyl)pyruvate. L-Tyrosine + 2-Oxoglutarate <=> 3-(4-Hydroxyphenyl)pyruvate + L-Glutamate (R00734, EC 2.6.1.1, 2.6.1.9). Catalysed by aspartate aminotransferase: RM788_22400; histidinol-phosphate aminotransferase: RM788_02100, RM788_02135, RM788_15645, hisC, cobC.
2. 3-(4-Hydroxyphenyl)pyruvate <=> Homogentisate. 3-(4-Hydroxyphenyl)pyruvate + Oxygen <=> Homogentisate + CO2 (R02521, EC 1.13.11.27). Catalysed by 4-hydroxyphenylpyruvate dioxygenase: hppD (RM788_29475).
3. Homogentisate <=> 4-Maleylacetoacetate. Homogentisate + Oxygen <=> 4-Maleylacetoacetate (R02519, EC 1.13.11.5). Catalysed by homogentisate 1,2-dioxygenase: RM788_25755.
4. 4-Maleylacetoacetate <=> 4-Fumarylacetoacetate. Reaction R03181. No gene is listed for this step.
5. 4-Fumarylacetoacetate <=> Acetoacetate + Fumarate. Acetoacetate + Fumarate <=> 4-Fumarylacetoacetate + H2O (R01364, EC 3.7.1.2). Catalysed by fumarylacetoacetase: RM788_25765.

Reaction sequence 76 (genes listed for only part of it)
1. Acetyl-CoA <=> Malonyl-CoA. ATP + Acetyl-CoA + HCO3- <=> ADP + Orthophosphate + Malonyl-CoA (R00742, EC 6.4.1.2). Catalysed by acetyl-CoA/propionyl-CoA/long-chain acyl-CoA carboxylase, biotin carboxylase, biotin carboxyl carrier protein: RM788_20980.
2. Malonyl-CoA <=> Malonyl-[acyl-carrier protein]. Malonyl-CoA + Acyl-carrier protein <=> CoA + Malonyl-[acyl-carrier protein] (R01626, EC 2.3.1.39). Catalysed by [acyl-carrier-protein] S-malonyltransferase: RM788_35445, RM788_38765, RM788_45750, RM788_50975.
3. From the substrate of step 1: Acetyl-CoA <=> Acetyl-[acyl-carrier protein]. Reaction R01624. No gene is listed for this step.
4. Acetyl-[acyl-carrier protein] + Malonyl-[acyl-carrier protein] <=> Acetoacetyl-[acp]. Acetyl-[acyl-carrier protein] + Malonyl-[acyl-carrier protein] <=> Acetoacetyl-[acp] + CO2 + Acyl-carrier protein (R04355, EC 2.3.1.179). Catalysed by 3-oxoacyl-[acyl-carrier-protein] synthase II: RM788_07335, RM788_09885, RM788_11780, RM788_35430.
- Alternative to steps 3-4: Acetyl-CoA + Malonyl-[acyl-carrier protein] <=> Acetoacetyl-[acp]. Acetyl-CoA + Malonyl-[acyl-carrier protein] <=> Acetoacetyl-[acp] + CoA + CO2 (R10707, EC 2.3.1.180). Catalysed by 3-oxoacyl-[acyl-carrier-protein] synthase III: RM788_05800, RM788_11810, RM788_35440, RM788_40980, RM788_44945, RM788_45990.

Reaction sequence 77 (genes listed for only part of it)
1. Betaine <=> N,N-Dimethylglycine. Reaction R13016. No gene is listed for this step.
2. N,N-Dimethylglycine <=> Sarcosine. N,N-Dimethylglycine + Tetrahydrofolate + Oxygen <=> Sarcosine + 5,10-Methylenetetrahydrofolate + Hydrogen peroxide (R01564, EC 1.5.3.10). Catalysed by dimethylglycine oxidase: RM788_37525.
3. Sarcosine <=> Glycine. Sarcosine + H2O + Oxygen <=> Glycine + Formaldehyde + Hydrogen peroxide (R00610, EC 1.5.3.1). Catalysed by sarcosine oxidase: RM788_08475, solA (RM788_37530).
4. Glycine <=> L-Serine. 5,10-Methylenetetrahydrofolate + Glycine + H2O <=> Tetrahydrofolate + L-Serine (R00945, EC 2.1.2.1). Catalysed by glycine hydroxymethyltransferase: glyA (RM788_15255), glyA (RM788_42140).
5. L-Serine <=> Pyruvate. L-Serine <=> Pyruvate + Ammonia (R00220, EC 4.3.1.17, 4.3.1.19). Catalysed by L-serine dehydratase: RM788_20180; threonine dehydratase: RM788_13545, RM788_17535, RM788_27460, ilvA (RM788_40925), RM788_46285, RM788_47635.

Reaction sequence 78 (genes listed for only part of it)
1. L-Glutamate + L-Cysteine <=> gamma-L-Glutamyl-L-cysteine. ATP + L-Glutamate + L-Cysteine <=> ADP + Orthophosphate + gamma-L-Glutamyl-L-cysteine (R00894, EC 6.3.2.2). Catalysed by glutamate---cysteine ligase: RM788_10840; glutamate---cysteine ligase / carboxylate-amine ligase: RM788_02375, RM788_14070, RM788_39960.
2. New starting compound: L-Histidine <=> Hercynine. L-Histidine + 3 S-Adenosyl-L-methionine + H+ <=> Hercynine + 3 S-Adenosyl-L-homocysteine (R01169, EC 2.1.1.44). Catalysed by L-histidine Nalpha-methyltransferase: egtD (RM788_10825), RM788_29225.
3. gamma-L-Glutamyl-L-cysteine + Hercynine <=> gamma-L-Glutamyl-S-(hercyn-2-yl)-L-cysteine S-oxide. Hercynine + gamma-L-Glutamyl-L-cysteine + Oxygen <=> gamma-L-Glutamyl-S-(hercyn-2-yl)-L-cysteine S-oxide + H2O (R11013, EC 1.14.99.50). Catalysed by gamma-glutamyl hercynylcysteine S-oxide synthase: egtB (RM788_10835).
4. gamma-L-Glutamyl-S-(hercyn-2-yl)-L-cysteine S-oxide <=> S-(Hercyn-2-yl)-L-cysteine S-oxide. gamma-L-Glutamyl-S-(hercyn-2-yl)-L-cysteine S-oxide + H2O <=> S-(Hercyn-2-yl)-L-cysteine S-oxide + L-Glutamate (R11021, EC 3.5.1.118). Catalysed by gamma-glutamyl hercynylcysteine S-oxide hydrolase: egtC (RM788_10830).
5. S-(Hercyn-2-yl)-L-cysteine S-oxide <=> Ergothioneine. Reaction R11023. No gene is listed for this step.

Reaction sequence 79
1. Chorismate <=> Prephenate (R01715, EC 5.4.99.5). Catalysed by chorismate mutase: aroH (RM788_37705).
2. Prephenate <=> Phenylpyruvate. Prephenate <=> Phenylpyruvate + H2O + CO2 (R01373, EC 4.2.1.51). Catalysed by prephenate dehydratase: pheA (RM788_25825).
3. Phenylpyruvate <=> L-Phenylalanine. L-Phenylalanine + 2-Oxoglutarate <=> Phenylpyruvate + L-Glutamate (R00694, EC 2.6.1.1, 2.6.1.9). Catalysed by aspartate aminotransferase: RM788_22400; histidinol-phosphate aminotransferase: RM788_02100, RM788_02135, RM788_15645, hisC, cobC.

Reaction sequence 80 (genes listed for only part of it)
1. L-Glutamate <=> 4-Aminobutanoate. Reaction R00261. No gene is listed for this step.
2. 4-Aminobutanoate <=> Succinate semialdehyde. 4-Aminobutanoate + 2-Oxoglutarate <=> Succinate semialdehyde + L-Glutamate (R01648, EC 2.6.1.19). Catalysed by 4-aminobutyrate aminotransferase: RM788_11035; 4-aminobutyrate aminotransferase / (S)-3-amino-2-methylpropionate transaminase / 5-aminovalerate transaminase: gabT.
3. Succinate semialdehyde <=> Succinate. Succinate semialdehyde + NAD+ + H2O <=> Succinate + NADH + H+ (R00713, EC 1.2.1.16). Catalysed by succinate-semialdehyde dehydrogenase / glutarate-semialdehyde dehydrogenase: RM788_01765, RM788_47245. Alternatively: Succinate semialdehyde + NADP+ + H2O <=> Succinate + NADPH + H+ (R00714, EC 1.2.1.16, 1.2.1.79). Catalysed by succinate-semialdehyde dehydrogenase / glutarate-semialdehyde dehydrogenase: RM788_01765, RM788_47245.

Reaction sequence 81 (genes listed for only part of it)
1. D-Glucuronate <=> D-Fructuronate. Reaction R01482. No gene is listed for this step.
2. D-Fructuronate <=> D-Mannonate. Reaction R02454. No gene is listed for this step.
3. D-Mannonate <=> 2-Dehydro-3-deoxy-D-gluconate. D-Mannonate <=> 2-Dehydro-3-deoxy-D-gluconate + H2O (R05606, EC 4.2.1.8). Catalysed by mannonate dehydratase: RM788_02145.
4. 2-Dehydro-3-deoxy-D-gluconate <=> 2-Dehydro-3-deoxy-6-phospho-D-gluconate. ATP + 2-Dehydro-3-deoxy-D-gluconate <=> ADP + 2-Dehydro-3-deoxy-6-phospho-D-gluconate (R01541, EC 2.7.1.45). Catalysed by 2-dehydro-3-deoxygluconokinase: RM788_14480, RM788_19710.
5. 2-Dehydro-3-deoxy-6-phospho-D-gluconate <=> Pyruvate + D-Glyceraldehyde 3-phosphate. Reaction R05605 (RM788_19705, eda), as in step 4 of reaction sequence 35.

Reaction sequence 82 (genes listed for only part of it)
1. Tetrahydrofolate <=> 5,10-Methylenetetrahydrofolate. Reaction R00945 (glyA), as in step 4 of reaction sequence 77.
2. 5,10-Methylenetetrahydrofolate <=> 5,10-Methenyltetrahydrofolate. 5,10-Methylenetetrahydrofolate + NADP+ <=> 5,10-Methenyltetrahydrofolate + NADPH (R01220, EC 1.5.1.5). Catalysed by methylenetetrahydrofolate dehydrogenase (NADP+) / methenyltetrahydrofolate cyclohydrolase: RM788_12670, RM788_21545.
3. 5,10-Methenyltetrahydrofolate <=> 10-Formyltetrahydrofolate. 5,10-Methenyltetrahydrofolate + H2O <=> 10-Formyltetrahydrofolate + H+ (R01655, EC 3.5.4.9). Catalysed by methylenetetrahydrofolate dehydrogenase (NADP+) / methenyltetrahydrofolate cyclohydrolase: RM788_12670, RM788_21545; methenyltetrahydrofolate cyclohydrolase: RM788_12665.
4. 10-Formyltetrahydrofolate <=> Tetrahydrofolate. Reaction R00943. No gene is listed for this step.

Reaction sequence 83 (genes listed for only part of it)
1. L-Histidine <=> Urocanate. L-Histidine <=> Urocanate + Ammonia (R01168, EC 4.3.1.3). Catalysed by histidine ammonia-lyase: RM788_15200, hutH (RM788_20310).
2. Urocanate <=> 4-Imidazolone-5-propanoate. 4-Imidazolone-5-propanoate <=> Urocanate + H2O (R02914, EC 4.2.1.49). Catalysed by urocanate hydratase: hutU (RM788_20305).
3. 4-Imidazolone-5-propanoate <=> N-Formimino-L-glutamate. 4-Imidazolone-5-propanoate + H2O <=> N-Formimino-L-glutamate (R02288, EC 3.5.2.7). Catalysed by imidazolonepropionase: hutI (RM788_20270).
4. N-Formimino-L-glutamate <=> N-Formyl-L-glutamate. Reaction R02286. No gene is listed for this step.
5. N-Formyl-L-glutamate <=> L-Glutamate. Reaction R00525. No gene is listed for this step.

Reaction sequence 84
1. Propanoyl-CoA <=> (S)-Methylmalonyl-CoA. ATP + Propanoyl-CoA + HCO3- <=> ADP + Orthophosphate + (S)-Methylmalonyl-CoA (R01859, EC 6.4.1.3). Catalysed by acetyl-CoA/propionyl-CoA/long-chain acyl-CoA carboxylase, biotin carboxylase, biotin carboxyl carrier protein: RM788_20980; propionyl-CoA/long-chain acyl-CoA carboxylase carboxyl transferase subunit: RM788_20940.
2. (S)-Methylmalonyl-CoA <=> (R)-Methylmalonyl-CoA. (R)-Methylmalonyl-CoA <=> (S)-Methylmalonyl-CoA (R02765, EC 5.1.99.1). Catalysed by methylmalonyl-CoA/ethylmalonyl-CoA epimerase: mce (RM788_17975).
3. (R)-Methylmalonyl-CoA <=> Succinyl-CoA (R00833, EC 5.4.99.2). Catalysed by methylmalonyl-CoA mutase: scpA (RM788_21070), RM788_21075.

Reaction sequence 85 (genes listed for only part of it)
1. Pyruvate <=> (R)-2-Methylmalate. Reaction R07399. No gene is listed for this step.
2. (R)-2-Methylmalate <=> 2-Methylmaleate. (R)-2-Methylmalate <=> 2-Methylmaleate + H2O (R03896, EC 4.2.1.35). Catalysed by 3-isopropylmalate/(R)-2-methylmalate dehydratase large subunit: leuC; 3-isopropylmalate/(R)-2-methylmalate dehydratase small subunit: leuD.
3. 2-Methylmaleate <=> D-erythro-3-Methylmalate. 2-Methylmaleate + H2O <=> D-erythro-3-Methylmalate (R03898, EC 4.2.1.35). Catalysed by 3-isopropylmalate/(R)-2-methylmalate dehydratase large subunit: leuC; 3-isopropylmalate/(R)-2-methylmalate dehydratase small subunit: leuD.
4. D-erythro-3-Methylmalate <=> 2-Oxobutanoate. 2-Oxobutanoate + CO2 + NADH + H+ <=> D-erythro-3-Methylmalate + NAD+ (R00994, EC 1.1.1.85). Catalysed by 3-isopropylmalate dehydrogenase: RM788_17330.

Reaction sequence 86 (genes listed for only part of it)
1. D-Glucose 1-phosphate <=> dTDP-glucose. dTTP + D-Glucose 1-phosphate <=> Diphosphate + dTDP-glucose (R02328, EC 2.7.7.24). Catalysed by glucose-1-phosphate thymidylyltransferase: rfbA (RM788_22565).
2. dTDP-glucose <=> dTDP-4-oxo-6-deoxy-D-glucose. dTDP-glucose <=> dTDP-4-oxo-6-deoxy-D-glucose + H2O (R06513, EC 4.2.1.46). Catalysed by dTDP-glucose 4,6-dehydratase: rfbB (RM788_20790).
3. dTDP-4-oxo-6-deoxy-D-glucose <=> dTDP-4-dehydro-beta-L-rhamnose. Reaction R06514. No gene is listed for this step.
4. dTDP-4-dehydro-beta-L-rhamnose <=> dTDP-L-rhamnose. dTDP-L-rhamnose + NADP+ <=> dTDP-4-dehydro-beta-L-rhamnose + NADPH + H+ (R02777, EC 1.1.1.133). Catalysed by dTDP-4-dehydrorhamnose reductase: rfbD (RM788_02750), rfbD (RM788_20785).

Reaction sequence 87 (genes listed for only part of it)
1. 5-(2-Hydroxyethyl)-4-methylthiazole <=> 4-Methyl-5-(2-phosphooxyethyl)thiazole. Reaction R04448. No gene is listed for this step.
2. New starting compound: 4-Amino-5-hydroxymethyl-2-methylpyrimidine <=> 4-Amino-2-methyl-5-(phosphooxymethyl)pyrimidine. ATP + 4-Amino-5-hydroxymethyl-2-methylpyrimidine <=> ADP + 4-Amino-2-methyl-5-(phosphooxymethyl)pyrimidine (R03471, EC 2.7.1.49). Catalysed by hydroxymethylpyrimidine/phosphomethylpyrimidine kinase: thiD.
3. 4-Amino-2-methyl-5-(phosphooxymethyl)pyrimidine <=> 4-Amino-5-hydroxymethyl-2-methylpyrimidine diphosphate. Reaction R04509 (thiD), as in step 7 of reaction sequence 70.
4. 4-Amino-5-hydroxymethyl-2-methylpyrimidine diphosphate + 4-Methyl-5-(2-phosphooxyethyl)thiazole <=> Thiamin monophosphate. 4-Amino-5-hydroxymethyl-2-methylpyrimidine diphosphate + 4-Methyl-5-(2-phosphooxyethyl)thiazole <=> Diphosphate + Thiamin monophosphate (R03223, EC 2.5.1.3). Catalysed by thiamine-phosphate pyrophosphorylase: thiE.

Reaction sequence 88
1. Nitrate <=> Nitrite. Nitrite + Acceptor + H2O <=> Nitrate + Reduced acceptor (R00798, EC 1.7.99.-). Catalysed by assimilatory nitrate reductase electron transfer subunit: RM788_30290; assimilatory nitrate reductase catalytic subunit: RM788_30285.
2. Nitrite <=> Ammonia. Ammonia + 3 NAD+ + 2 H2O <=> Nitrite + 3 NADH + 3 H+ (R00787, EC 1.7.1.15). Catalysed by nitrite reductase (NADH) large subunit: nirB (RM788_30305); nitrite reductase (NADH) small subunit: nirD (RM788_30310).

Reaction sequence 89 (genes listed for only part of it)
1. Catechol <=> cis,cis-Muconate. Catechol + Oxygen <=> cis,cis-Muconate (R00817, EC 1.13.11.1). Catalysed by catechol 1,2-dioxygenase: RM788_46705.
2. cis,cis-Muconate <=> (S)-5-Oxo-2,5-dihydrofuran-2-acetate. Reaction R06989. No gene is listed for this step.
3. (S)-5-Oxo-2,5-dihydrofuran-2-acetate <=> 2-Oxo-2,3-dihydrofuran-5-acetate. Reaction R06990. No gene is listed for this step.
4. 2-Oxo-2,3-dihydrofuran-5-acetate <=> 3-Oxoadipate. 2-Oxo-2,3-dihydrofuran-5-acetate + H2O <=> 3-Oxoadipate (R02991, EC 3.1.1.24). Catalysed by 3-oxoadipate enol-lactonase: RM788_08975, pcaD (RM788_40355).

Reaction sequence 90 (genes listed for only part of it)
1. Malonyl-CoA <=> 2-Hydroxy-5-methyl-1-naphthoate. Reaction R11125. No gene is listed for this step.
2. 2-Hydroxy-5-methyl-1-naphthoate <=> 2,7-Dihydroxy-5-methyl-1-naphthoate. 2-Hydroxy-5-methyl-1-naphthoate + 2 Reduced ferredoxin + 2 H+ + Oxygen <=> 2,7-Dihydroxy-5-methyl-1-naphthoate + 2 Oxidized ferredoxin + H2O (R10796, EC 1.14.15.31). Catalysed by 2-hydroxy-5-methyl-1-naphthoate 7-hydroxylase: RM788_25835, RM788_41355, RM788_43880.
3. 2,7-Dihydroxy-5-methyl-1-naphthoate <=> 2-Hydroxy-7-methoxy-5-methyl-1-naphthoate. S-Adenosyl-L-methionine + 2,7-Dihydroxy-5-methyl-1-naphthoate <=> S-Adenosyl-L-homocysteine + 2-Hydroxy-7-methoxy-5-methyl-1-naphthoate (R10963, EC 2.1.1.303). Catalysed by 2,7-dihydroxy-5-methyl-1-naphthoate 7-O-methyltransferase: RM788_47835.
4. 2-Hydroxy-7-methoxy-5-methyl-1-naphthoate <=> 2-Hydroxy-7-methoxy-5-methyl-1-naphthoyl-CoA. Reaction R10771. No gene is listed for this step.

Reaction sequence 91
1. Starch <=> D-Glucose 1-phosphate. Starch + Orthophosphate <=> Amylose + D-Glucose 1-phosphate (R02111, EC 2.4.1.1). Catalysed by glycogen phosphorylase: glgP (RM788_17790); 4-alpha-glucanotransferase: malQ (RM788_40160).
2. D-Glucose 1-phosphate <=> D-Glucose 6-phosphate (R08639, EC 5.4.2.2). Catalysed by phosphoglucomutase: pgm.

Reaction sequence 92 (genes listed for only part of it)
1. L-Aspartate 4-semialdehyde <=> 2-Amino-4,5-dihydroxy-6-oxo-7-(phosphooxy)heptanoate. 2-Amino-4,5-dihydroxy-6-oxo-7-(phosphooxy)heptanoate <=> Glycerone phosphate + L-Aspartate 4-semialdehyde (R10673, EC 4.1.2.56). Catalysed by 2-amino-4,5-dihydroxy-6-oxo-7-(phosphooxy)heptanoate synthase: RM788_01330, RM788_07310.
2. 2-Amino-4,5-dihydroxy-6-oxo-7-(phosphooxy)heptanoate <=> 3-Amino-4-hydroxybenzoate. 2-Amino-4,5-dihydroxy-6-oxo-7-(phosphooxy)heptanoate <=> 3-Amino-4-hydroxybenzoate + Orthophosphate + 2 H2O (R10469, EC 4.1.99.20). Catalysed by 3-amino-4-hydroxybenzoic acid synthase: RM788_01325, RM788_07315.
3. 3-Amino-4-hydroxybenzoate <=> Grixazone B. Reaction R10720. No gene is listed for this step.

Reaction sequence 93 (genes listed for only part of it)
1. Lycopene <=> gamma-Carotene (R05341, EC 5.5.1.19). Catalysed by lycopene beta-cyclase: RM788_39970, RM788_42455.
2. gamma-Carotene <=> beta-Carotene (R03824, EC 5.5.1.19). Catalysed by lycopene beta-cyclase: RM788_39970, RM788_42455.
3. beta-Carotene => beta-Cryptoxanthin. Reaction R07558. No gene is listed for this step.
4. beta-Cryptoxanthin => Zeaxanthin. Reaction R07559. No gene is listed for this step.

Further reactions
- Acetoacetyl-[acp] <=> (3R)-3-Hydroxybutanoyl-[acyl-carrier protein]. (3R)-3-Hydroxybutanoyl-[acyl-carrier protein] + NADP+ <=> Acetoacetyl-[acp] + NADPH + H+ (R04533, EC 1.1.1.100). Catalysed by 3-oxoacyl-[acyl-carrier protein] reductase: RM788_00160, RM788_00965, RM788_04350, RM788_07570, RM788_08075, fabG, RM788_13205, RM788_16295, RM788_19735, RM788_24445, RM788_25910, RM788_45720, RM788_47300, RM788_49100, RM788_50025, RM788_52645.
- (3R)-3-Hydroxybutanoyl-[acyl-carrier protein] <=> But-2-enoyl-[acyl-carrier protein]. (3R)-3-Hydroxybutanoyl-[acyl-carrier protein] <=> But-2-enoyl-[acyl-carrier protein] + H2O (R04428, EC 4.2.1.59). Catalysed by 3-hydroxyacyl-[acyl-carrier-protein] dehydratase: RM788_09860.
- Butyryl-[acp] + Malonyl-[acyl-carrier protein] <=> 3-Oxohexanoyl-[acp]. Butyryl-[acp] + Malonyl-[acyl-carrier protein] <=> 3-Oxohexanoyl-[acp] + CO2 + Acyl-carrier protein (R04952, EC 2.3.1.179). Catalysed by 3-oxoacyl-[acyl-carrier-protein] synthase II: RM788_07335, RM788_09885, RM788_11780, RM788_35430.
- 3-Oxohexanoyl-[acp] <=> (3R)-3-Hydroxyhexanoyl-[acyl-carrier protein]. (3R)-3-Hydroxyhexanoyl-[acyl-carrier protein] + NADP+ <=> 3-Oxohexanoyl-[acp] + NADPH + H+ (R04953, EC 1.1.1.100). Catalysed by 3-oxoacyl-[acyl-carrier protein] reductase: RM788_00160, RM788_00965, RM788_04350, RM788_07570, RM788_08075, fabG, RM788_13205, RM788_16295, RM788_19735, RM788_24445, RM788_25910, RM788_45720, RM788_47300, RM788_49100, RM788_50025, RM788_52645.
- (3R)-3-Hydroxyhexanoyl-[acyl-carrier protein] <=> trans-Hex-2-enoyl-[acp]. (3R)-3-Hydroxyhexanoyl-[acyl-carrier protein] <=> trans-Hex-2-enoyl-[acp] + H2O (R04954, EC 4.2.1.59). Catalysed by 3-hydroxyacyl-[acyl-carrier-protein] dehydratase: RM788_09860.
- Hexanoyl-[acp] + Malonyl-[acyl-carrier protein] <=> 3-Oxooctanoyl-[acp]. Hexanoyl-[acp] + Malonyl-[acyl-carrier protein] <=> 3-Oxooctanoyl-[acp] + CO2 + Acyl-carrier protein (R04957, EC 2.3.1.179). Catalysed by 3-oxoacyl-[acyl-carrier-protein] synthase II: RM788_07335, RM788_09885, RM788_11780, RM788_35430.
- 3-Oxooctanoyl-[acp] <=> (3R)-3-Hydroxyoctanoyl-[acyl-carrier protein]. (3R)-3-Hydroxyoctanoyl-[acyl-carrier protein] + NADP+ <=> 3-Oxooctanoyl-[acp] + NADPH + H+ (R04536, EC 1.1.1.100). Catalysed by 3-oxoacyl-[acyl-carrier protein] reductase: RM788_00160, RM788_00965, RM788_04350, RM788_07570, RM788_08075, fabG, RM788_13205, RM788_16295, RM788_19735, RM788_24445, RM788_25910, RM788_45720, RM788_47300, RM788_49100, RM788_50025, RM788_52645.
- (3R)-3-Hydroxyoctanoyl-[acyl-carrier protein] <=> trans-Oct-2-enoyl-[acp]. (3R)-3-Hydroxyoctanoyl-[acyl-carrier protein] <=> trans-Oct-2-enoyl-[acp] + H2O (R04537, EC 4.2.1.59). Catalysed by 3-hydroxyacyl-[acyl-carrier-protein] dehydratase: RM788_09860.
- Octanoyl-[acp] + Malonyl-[acyl-carrier protein] <=> 3-Oxodecanoyl-[acp]. Octanoyl-[acp] + Malonyl-[acyl-carrier protein] <=> 3-Oxodecanoyl-[acp] + CO2 + Acyl-carrier protein (R04960, EC 2.3.1.179). Catalysed by 3-oxoacyl-[acyl-carrier-protein] synthase II: RM788_07335, RM788_09885, RM788_11780, RM788_35430.
- 3-Oxodecanoyl-[acp] <=> (3R)-3-Hydroxydecanoyl-[acyl-carrier protein]. (3R)-3-Hydroxydecanoyl-[acyl-carrier protein] + NADP+ <=> 3-Oxodecanoyl-[acp] + NADPH (R04534, EC 1.1.1.100). Catalysed by 3-oxoacyl-[acyl-carrier protein] reductase: RM788_00160, RM788_00965, RM788_04350, RM788_07570, RM788_08075, fabG, RM788_13205, RM788_16295, RM788_19735, RM788_24445, RM788_25910, RM788_45720, RM788_47300, RM788_49100, RM788_50025, RM788_52645.
- (3R)-3-Hydroxydecanoyl-[acyl-carrier protein] <=> trans-Dec-2-enoyl-[acp]. (3R)-3-Hydroxydecanoyl-[acyl-carrier protein] <=> trans-Dec-2-enoyl-[acp] + H2O (R04535, EC 4.2.1.59). Catalysed by 3-hydroxyacyl-[acyl-carrier-protein] dehydratase: RM788_09860.
- Decanoyl-[acp] + Malonyl-[acyl-carrier protein] <=> 3-Oxododecanoyl-[acp]. Decanoyl-[acp] + Malonyl-[acyl-carrier protein] <=> 3-Oxododecanoyl-[acp] + CO2 + Acyl-carrier protein (R04963, EC 2.3.1.179). Catalysed by 3-oxoacyl-[acyl-carrier-protein] synthase II: RM788_07335, RM788_09885, RM788_11780, RM788_35430.
- 3-Oxododecanoyl-[acp] <=> (3R)-3-Hydroxydodecanoyl-[acyl-carrier protein]. (3R)-3-Hydroxydodecanoyl-[acyl-carrier protein] + NADP+ <=> 3-Oxododecanoyl-[acp] + NADPH + H+ (R04964, EC 1.1.1.100). Catalysed by 3-oxoacyl-[acyl-carrier protein] reductase: RM788_00160, RM788_00965, RM788_04350, RM788_07570, RM788_08075, fabG, RM788_13205, RM788_16295, RM788_19735, RM788_24445, RM788_25910, RM788_45720, RM788_47300, RM788_49100, RM788_50025, RM788_52645.
- (3R)-3-Hydroxydodecanoyl-[acyl-carrier protein] <=> trans-Dodec-2-enoyl-[acp]. (3R)-3-Hydroxydodecanoyl-[acyl-carrier protein] <=> trans-Dodec-2-enoyl-[acp] + H2O (R04965, EC 4.2.1.59). Catalysed by 3-hydroxyacyl-[acyl-carrier-protein] dehydratase: RM788_09860.
- Dodecanoyl-[acyl-carrier protein] + Malonyl-[acyl-carrier protein] <=> 3-Oxotetradecanoyl-[acp]. Dodecanoyl-[acyl-carrier protein] + Malonyl-[acyl-carrier protein] <=> 3-Oxotetradecanoyl-[acp] + CO2 + Acyl-carrier protein (R04726, EC 2.3.1.179). Catalysed by 3-oxoacyl-[acyl-carrier-protein] synthase II: RM788_07335, RM788_09885, RM788_11780, RM788_35430.
- 3-Oxotetradecanoyl-[acp] <=> (3R)-3-Hydroxytetradecanoyl-[acyl-carrier protein]. (3R)-3-Hydroxytetradecanoyl-[acyl-carrier protein] + NADP+ <=> 3-Oxotetradecanoyl-[acp] + NADPH + H+ (R04566, EC 1.1.1.100). Catalysed by 3-oxoacyl-[acyl-carrier protein] reductase: RM788_00160, RM788_00965, RM788_04350, RM788_07570, RM788_08075, fabG, RM788_13205, RM788_16295, RM788_19735, RM788_24445, RM788_25910, RM788_45720, RM788_47300, RM788_49100, RM788_50025, RM788_52645.
- (3R)-3-Hydroxytetradecanoyl-[acyl-carrier protein] <=> trans-Tetradec-2-enoyl-[acp]. (3R)-3-Hydroxytetradecanoyl-[acyl-carrier protein] <=> trans-Tetradec-2-enoyl-[acp] + H2O (R04568, EC 4.2.1.59). Catalysed by 3-hydroxyacyl-[acyl-carrier-protein] dehydratase: RM788_09860.

Name of this pathway: Metabolic pathways - Umezawaea sp. Da 62-37
KEGG pathway ume01100
